Organism: Homo sapiens
Category: Metabolite Pathway / Metabolic

Description:
A triglyceride (TG, triacylglycerol, TAG, or triacylglyceride) is an ester derived from glycerol and three fatty acids. Triglycerides are the main constituents of body fat in humans and other animals, as well as vegetable fat. They are also present in the blood to enable the bidirectional transference of adipose fat and blood glucose from the liver, and are a major component of human skin oils. (Wikipedia) De novo biosynthesis of triglycerides is also known as the phosphatidic acid pathway, and it is mainly associated with the liver and adipose tissue. All membrane-localized enzymes are coloured dark green in the image. First, dihydroxyacetone phosphate (or glycerone phosphate) from glycolysis is used by the cytosolic enzyme glycerol-3-phosphate dehydrogenase [NAD(+)] to synthesize sn-glycerol 3-phosphate. Second, the mitochondrial outer membrane enzyme glycerol-3-phosphate acyltransferase esterifies an acyl-group to the sn-1 position of sn-glycerol 3-phosphate to form 1-acyl-sn-glycerol 3-phosphate (lysophosphatidic acid or LPA). The next three steps are localized to the endoplasmic reticulum membrane. The enzyme 1-acyl-sn-glycerol-3-phosphate acyltransferase converts LPA into phosphatidic acid (1,2-diacyl-sn-glycerol 3-phosphate) by esterifying an acyl-group to the sn-2 position of the glycerol backbone. Next, magnesium-dependent phosphatidate phosphatase catalyzes the conversion of phosphatidic acid into diacylglycerol. Last, the enzyme diacylglycerol O-acyltransferase synthesizes triacylglycerol from diacylglycerol and a fatty acyl-CoA.

Steps:
1. NADH + Dihydroxyacetone phosphate + Hydrogen Ion => NAD + Glycerol 3-phosphate; catalysed by Glycerol-3-phosphate dehydrogenase [NAD(+)], cytoplasmic (GPD1)
2. Docosanoyl-CoA + Glycerol 3-phosphate => Coenzyme A + LPA(22:0/0:0); catalysed by Glycerol-3-phosphate acyltransferase 1, mitochondrial (GPAM)
3. Pentadecanoyl-CoA + LPA(22:0/0:0) => Coenzyme A + PA(22:0/15:0); catalysed by 1-acyl-sn-glycerol-3-phosphate acyltransferase alpha (AGPAT1)
4. Water + PA(22:0/15:0) => DG(22:0/15:0/0:0) + Phosphate; catalysed by Phosphatidate phosphatase LPIN1 (LPIN1)
5. DG(22:0/15:0/0:0) + Isododecanoyl-CoA => Coenzyme A + TG(22:0/15:0/i-12:0); catalysed by Diacylglycerol O-acyltransferase 1 (DGAT1)

Linked pathways:
Glycolysis via Dihydroxyacetone phosphate

Proteins:
Glycerol-3-phosphate acyltransferase 1, mitochondrial (GPAM, Q9HCL2); Glycerol-3-phosphate dehydrogenase [NAD(+)], cytoplasmic (GPD1, P21695); 1-acyl-sn-glycerol-3-phosphate acyltransferase alpha (AGPAT1, Q99943); Diacylglycerol O-acyltransferase 1 (DGAT1, O75907); Phosphatidate phosphatase LPIN1 (LPIN1, Q14693)

Metabolites:
Coenzyme A; DG(22:0/15:0/0:0); Dihydroxyacetone phosphate; Docosanoyl-CoA; Glycerol 3-phosphate; Hydrogen Ion; Isododecanoyl-CoA; LPA(22:0/0:0); NAD; NADH; PA(22:0/15:0); Pentadecanoyl-CoA; Phosphate; TG(22:0/15:0/i-12:0); Water

References:
PMID 18238778, PMID 21873652, PMID 16214399, PMID 8944226, PMID 24549054, PMID 7772607, PMID 14702039, PMID 17974005

Pathway: De Novo Triacylglycerol Biosynthesis TG(22:0/15:0/i-12:0) (SMP0036090, PW036992)